Model Exported from COBRA Toolbox (emilpaulitz/PCM): MetaCyc:polyisoprenoid biosynthesis
Organism: an organism or community that the file does not name
13 reactions and 8 genes.

1. (2E,6E)-farnesyl diphosphate synthase, EC 2.5.1.10
   [PR0101] Isopentenyl_diphosphate + Geranyl_diphosphate => Diphosphate, Pyrophosphate + [PR010301] trans_trans-Farnesyl_diphosphate  (chloroplast)
   Genes: ATJea_2G15240

2. farnesyl diphosphate:isopentenyl diphosphate farnesyl cistransferase
   3 H+, proton + [PR0101] Isopentenyl_diphosphate + [PR010301] trans_trans-Farnesyl_diphosphate => Diphosphate, Pyrophosphate + trans,trans,cis-Geranylgeranyl diphosphate  (chloroplast)
   Genes: ATJea_2G15240
   Note: Imported from aragem model, gpr from Uniprot

3. farnesyl diphosphate:isopentenyl diphosphate farnesyl cistransferase
   3 H+, proton + [PR0101] Isopentenyl_diphosphate + [PR010301] trans_trans-Farnesyl_diphosphate => Diphosphate, Pyrophosphate + trans,trans,cis-Geranylgeranyl diphosphate  (chloroplast)
   Genes: ATJea_2G18610
   Note: Imported from aragem model, gpr from Uniprot

4. farnesyl diphosphate:isopentenyl diphosphate farnesyl cistransferase
   3 H+, proton + [PR0101] Isopentenyl_diphosphate + [PR010301] trans_trans-Farnesyl_diphosphate => Diphosphate, Pyrophosphate + trans,trans,cis-Geranylgeranyl diphosphate  (chloroplast)
   Genes: ATJea_3G23610
   Note: Imported from aragem model, gpr from Uniprot

5. farnesyl diphosphate:isopentenyl diphosphate farnesyl cistransferase
   3 H+, proton + [PR0101] Isopentenyl_diphosphate + [PR010301] trans_trans-Farnesyl_diphosphate => Diphosphate, Pyrophosphate + trans,trans,cis-Geranylgeranyl diphosphate  (chloroplast)
   Genes: ATJea_3G23640
   Note: Imported from aragem model, gpr from Uniprot

6. farnesyl diphosphate:isopentenyl diphosphate farnesyl cistransferase
   3 H+, proton + [PR0101] Isopentenyl_diphosphate + [PR010301] trans_trans-Farnesyl_diphosphate => Diphosphate, Pyrophosphate + trans,trans,cis-Geranylgeranyl diphosphate  (chloroplast)
   Genes: ATJea_3G38270
   Note: Imported from aragem model, gpr from Uniprot

7. farnesyl diphosphate:isopentenyl diphosphate farnesyl cistransferase
   3 H+, proton + [PR0101] Isopentenyl_diphosphate + [PR010301] trans_trans-Farnesyl_diphosphate => Diphosphate, Pyrophosphate + trans,trans,cis-Geranylgeranyl diphosphate  (chloroplast)
   Genes: ATJea_3G38980
   Note: Imported from aragem model, gpr from Uniprot

8. farnesyl diphosphate:isopentenyl diphosphate farnesyl cistransferase
   3 H+, proton + [PR0101] Isopentenyl_diphosphate + [PR010301] trans_trans-Farnesyl_diphosphate => Diphosphate, Pyrophosphate + trans,trans,cis-Geranylgeranyl diphosphate  (chloroplast)
   Genes: ATJea_4G43720
   Note: Imported from aragem model, gpr from Uniprot

9. (2E,6E)-farnesyl diphosphate synthase, EC 2.5.1.10
   [PR0101] Isopentenyl_diphosphate + Geranyl_diphosphate => Diphosphate, Pyrophosphate + [PR010301] trans_trans-Farnesyl_diphosphate  (chloroplast)
   Genes: ATJea_3G23610

10. (2E,6E)-farnesyl diphosphate synthase, EC 2.5.1.10
   [PR0101] Isopentenyl_diphosphate + Geranyl_diphosphate => Diphosphate, Pyrophosphate + [PR010301] trans_trans-Farnesyl_diphosphate  (chloroplast)
   Genes: ATJea_3G23640

11. (2E,6E)-farnesyl diphosphate synthase, EC 2.5.1.10
   [PR0101] Isopentenyl_diphosphate + Geranyl_diphosphate => Diphosphate, Pyrophosphate + [PR010301] trans_trans-Farnesyl_diphosphate  (chloroplast)
   Genes: ATJea_3G38270

12. (2E,6E)-farnesyl diphosphate synthase, EC 2.5.1.10
   [PR0101] Isopentenyl_diphosphate + Geranyl_diphosphate => Diphosphate, Pyrophosphate + [PR010301] trans_trans-Farnesyl_diphosphate  (chloroplast)
   Genes: ATJea_3G38980

13. (2E,6E)-farnesyl diphosphate synthase, EC 2.5.1.10
   [PR0101] Isopentenyl_diphosphate + Geranyl_diphosphate => Diphosphate, Pyrophosphate + [PR010301] trans_trans-Farnesyl_diphosphate  (chloroplast)
   Genes: ATJea_4G45350